Nucleotides in an organism or community that the file does not name
Subsystem of SRR9205890.asm1 (Gibbons-Lab/2021_microbiome_course_data), a genome-scale metabolic model of an organism or community that the file does not name. It holds 7 reactions and 6 genes.
The model file names no subsystems; reactions are grouped by the subsystem or pathway that their identifiers have in BiGG, VMH, KEGG or MetaCyc, so a group may be only a fragment of its pathway.

- DAMP + DATP <=> 2 DADP in the cytosol. Adenylate kinase (d form), encoded by k141_40_103.
- ADPglucose + H2O => AMP + D-Glucose 1-phosphate + 2 H+ in the cytosol. ADPglucose diphosphatase (EC 3.6.1.13, 3.6.1.21, 3.6.1.9), no gene assigned.
- H2O + 3'-Phosphoadenylyl sulfate => Adenosine 5'-phosphosulfate + Phosphate in the cytosol. 3'-Phospho-5'-adenylyl sulfate 3'-phosphohydrolase (EC 3.1.3.7), encoded by k141_49_102.
- CMP + CTP <=> 2 CDP in the cytosol. Adenylate kinase, encoded by k141_40_103.
- CTP + DCMP <=> CDP + DCDP in the cytosol. Adenylate kinase, encoded by k141_40_103.
- DUDP + H2O => DUMP + H+ + Phosphate in the cytosol. Nucleoside-diphosphatase (dUDP) (EC 3.6.1.23), encoded by k141_35_222.
- ATP + H+ + Sulfate => Adenosine 5'-phosphosulfate + Diphosphate in the cytosol. Sulfate adenylyltransferase (EC 2.7.7.4), encoded by k141_49_104 or (k141_49_105 and k141_49_106).

Genes: k141_40_103, k141_49_102, k141_35_222, k141_49_104, k141_49_105, k141_49_106